One subsystem of 1118202.5 (emmamglass/ProbioticsAndWomensHealth), a genome-scale metabolic model of Cruoricaptor ignavus: 13 reactions and 14 genes.
The model file names no subsystems; reactions are grouped by the subsystem or pathway that their identifiers have in BiGG, VMH, KEGG or MetaCyc, so a group may be only a fragment of its pathway.
The model names genes by KEGG entries, such as tpty:NCTC11468_02691. These are probably homologs, not this organism's own genes.

reaction | equation | compartment | EC | gene rule | PMID
Udp-4-Deoxy-4-Formamido-L-Arabinose:Undecaprenyl-Phosphate 4-Deoxy-4-Formamido-L-Arabinosyltransferase | Undecaprenylphosphate + UDP-L-Ara4FN + H+ ⇌ Undecaprenyl phosphate alpha-L-Ara4FN + UDP | cytosol | 2.4.2.-, 2.7.8.30 | tpty:NCTC11468_02691 or dao:Desac_2864 | -
chitobiose N-acetylglucosaminohydrolase | Chitobiose + H2O ⇌ 2 N-Acetyl-beta-D-glucosamine | cytosol | 3.2.1.52 | scn:Solca_2762 or gdj:Gdia_1396 or cil:EG358_03915 | -
UDP-N-acetylmuramate:NADP+ oxidoreductase | UDP-MurNAc + NADP ⇌ UDP-N-acetylglucosamine enolpyruvate + NADPH + H+ | cytosol | 1.1.1.158, 1.3.1.98 | ctak:4412677_02002 | -
UDP-N-acetylmuramate:NADP+ oxidoreductase | UDP-MurNAc + NAD ⇌ NADH + H+ + UDP-N-acetylglucosamine enolpyruvate | cytosol | 1.1.1.158, 1.3.1.98 | ctak:4412677_02002 | -
rxn04703 | H2O + 2 NAD + UDP-N-acetyl-D-galactosamine ⇌ UDP-N-acetyl-D-galactosaminuronic acid + 2 NADH + 3 H+ | cytosol | 1.1.1.- | fbu:UJ101_00324 | -
rxn07474 | UDP-L-Ara4O + L-Glutamate ⇌ UDP-L-Ara4N + 2-Oxoglutarate | cytosol | 2.6.1.87, 2.6.1.92 | hpak:JT17_03390 | -
N-Acetyl-D-glucosamine amidohydrolase | N-Acetyl-D-glucosamine + H2O ⇌ GLUM + Acetate | cytosol | 3.5.1.33 | - | -
Atp:D-Glucosamine 6-Phosphotransferase | GLUM + ATP ⇌ D-Glucosamine phosphate + ADP + H+ | cytosol | 2.7.1.1, 2.7.1.8 | chrz:CO230_10410 | -
N-acetylglucosamine-1-phosphate uridyltransferase | UTP + 2-acetamido-2-deoxy-1-O-phosphonato-alpha-D-glucopyranose ⇌ PPi + UDP-N-acetylglucosamine | cytosol | 2.7.7.23 | - | -
Phosphoenolpyruvate:Udp-N-Acetyl-D-Glucosamine 1-Carboxyvinyl-Transferase | UDP-N-acetylglucosamine + Phosphoenolpyruvate → UDP-N-acetylglucosamine enolpyruvate + Phosphate | cytosol | 2.5.1.7 | emg:BBD33_00435 or bcv:Bcav_3260 | -
Udp-N-Acetylglucosamine Hydro-Lyase (Inverting; Udp-2-Acetamido-2,6-Dideoxy-Beta-L-Arabino-Hexos-4-Ulose-Forming) | UDP-N-acetylglucosamine → UDP-2-acetamido-2,6-dideoxy-beta-L-arabino-4-hexulose + H2O | cytosol | 4.2.1.115 | gah:GAH_01467 | -
UDP-N-acetyl-D-glucosamine:NAD+ 6-oxidoreductase | H2O + 2 NAD + UDP-N-acetylglucosamine ⇌ UDP-N-acetyl-D-glucosaminouronate + 2 NADH + 3 H+ | cytosol | 1.1.1.136 | hsc:HVS_10085 | -
UDP-N-acetyl-D-glucosamine 2-epimerase | UDP-N-acetylglucosamine ⇌ UDP-N-acetyl-D-mannosamine | cytosol | 5.1.3.14 | csha:EG350_11635 | -

Genes: tpty:NCTC11468_02691, dao:Desac_2864, chrz:CO230_10410, scn:Solca_2762, gdj:Gdia_1396, cil:EG358_03915, ctak:4412677_02002, emg:BBD33_00435, bcv:Bcav_3260, gah:GAH_01467, fbu:UJ101_00324, hpak:JT17_03390, hsc:HVS_10085, csha:EG350_11635

Subsystem: Amino sugar and nucleotide sugar metabolism